Citric acid cycle in Campylobacter coli RM2228
Subsystem of AGORA2 Campylobacter coli RM2228, a genome-scale metabolic model of Campylobacter coli RM2228, version 2.01. It holds 20 reactions and 21 genes.

- Flavin adenine dinucleotide reduced + Ubiquinone-8 <=> Flavin adenine dinucleotide oxidized + Ubiquinol-8 in the cytosol. succinate dehyrdogenase (EC 1.3.99.1), encoded by CCO_RS04905 and CCO_RS04900.
- Citrate <=> cis-Aconitate + Water in the cytosol. aconitase (half-reaction A, Citrate hydro-lyase) (EC 4.2.1.3), encoded by CCO_RS00505.
- cis-Aconitate + Water <=> Isocitrate in the cytosol. aconitase (half-reaction B, Isocitrate hydro-lyase) (EC 4.2.1.3), encoded by CCO_RS00505.
- Isocitrate + Nicotinamide adenine dinucleotide phosphate => 2-Oxoglutarate + Carbon dioxide + Nicotinamide adenine dinucleotide phosphate - reduced in the cytosol. Isocitrate Dehydrogenase (NADP) (EC 1.1.1.42), encoded by 306254.7.365_10.peg or 306254.7.365_10.peg.
- Carbon dioxide + Reduced ferredoxin + Succinyl-CoA <=> 2-Oxoglutarate + Coenzyme A + Oxidized ferredoxin + proton in the cytosol. 2-oxoglutarate synthase (rev) (EC 1.2.7.3), encoded by 306254.7.358_17.peg or 306254.7.359_15.peg or 306254.7.360_14.peg or 306254.7.361_16.peg.
- Citrate => Acetate + Oxaloacetate in the cytosol. Citrate Lyase (EC 4.1.3.6), encoded by CCO_RS04715.
- Acetyl-CoA + Water + Oxaloacetate => Citrate + Coenzyme A + proton in the cytosol. citrate synthase (EC 2.3.3.1, 2.3.3.16, 2.3.3.3), no gene assigned.
- Citrate + Coenzyme A + proton <=> Acetyl-CoA + Water + Oxaloacetate in the cytosol. Oxaloacetate synthase, reversible (EC 2.3.3.1, 2.3.3.3, 4.1.3.7), encoded by 306254.7.1591.peg.
- L-malate + Nicotinamide adenine dinucleotide <=> proton + Nicotinamide adenine dinucleotide - reduced + Oxaloacetate in the cytosol. Malate Dehydrogenase (EC 1.1.1.299, 1.1.1.37), encoded by 306254.7.364_38.peg.
- ITP(3-) + Oxaloacetate => Carbon dioxide + IDP(3-) + Phosphoenolpyruvate in the cytosol. ITP oxaloacetate carboxy lyase adding ITP phosphoenolpyruvate forming, irreversible, encoded by CCO_RS00570.
- ATP + Oxaloacetate => ADP + Carbon dioxide + Phosphoenolpyruvate in the cytosol. phosphoenolpyruvate carboxykinase (EC 4.1.1.49), encoded by 306254.7.1785_20.peg.
- Fumarate + Menaquinol 8 => Menaquinone 8 + Succinate in the cytosol. fumarate reductase (EC 1.3.99.1), encoded by CCO_RS04905 or unknown genes and FOC43_RS05420 [WP_002783123.1]) or (CCO_RS04900 and CCO_RS04905).
- L-malate + Menaquinone 8 => Menaquinol 8 + Oxaloacetate in the cytosol. Malate dehydrogenase (menaquinone 8 as acceptor) (EC 1.1.5.4), encoded by 306254.7.1016_40.peg.
- Flavin adenine dinucleotide oxidized + Succinate <=> Flavin adenine dinucleotide reduced + Fumarate in the cytosol. succinate dehydrogenase (EC 1.3.5.2), encoded by (CCO_RS04900 and CCO_RS04905 and unknown gene) or FOC43_RS05420 [WP_002783123.1].
- Fumarate + Ubiquinol-8 => Ubiquinone-8 + Succinate in the cytosol. fumarate reductase (EC 1.3.99.1), no gene assigned.
- Ubiquinone-8 + Succinate => Fumarate + Ubiquinol-8 in the cytosol. succinate dehydrogenase (irreversible) (EC 1.3.5.2), no gene assigned.
- Fumarate + Water <=> L-malate in the cytosol. Fumarase (EC 4.2.1.2), encoded by 306254.7.1234_36.peg or 306254.7.406_36.peg.
- Flavin adenine dinucleotide oxidized + L-malate => Flavin adenine dinucleotide reduced + Oxaloacetate in the cytosol. (S)-Malate:FAD oxidoreductase, irreversible, encoded by CCO_RS04985 or FOC43_RS05500 [WP_002778331.1].
- L-malate + Ubiquinone-8 => Oxaloacetate + Ubiquinol-8 in the cytosol. Malate dehydrogenase (ubiquinone 8 as acceptor) (EC 1.1.5.4), encoded by 306254.7.1016_40.peg.
- ATP + Coenzyme A + Succinate <=> ADP + hydrogenphosphate + Succinyl-CoA in the cytosol. succinyl-CoA synthetase (ADP-forming) (EC 6.2.1.5), encoded by 306254.7.362_20.peg or 306254.7.363_21.peg.

Genes: CCO_RS00505, CCO_RS04715, CCO_RS04905, FOC43_RS05420, CCO_RS04900, 306254.7.1234_36.peg, 306254.7.406_36.peg, 306254.7.365_10.peg, CCO_RS04985, FOC43_RS05500, 306254.7.364_38.peg, 306254.7.1016_40.peg, CCO_RS00570, 306254.7.1591.peg, 306254.7.358_17.peg, 306254.7.359_15.peg, 306254.7.360_14.peg, 306254.7.361_16.peg, 306254.7.1785_20.peg, 306254.7.362_20.peg, 306254.7.363_21.peg